Metabolic pathways - Lepeophtheirus salmonis (salmon louse) (part 8 of 9)
KEGG pathway lsm01100
Organism: Lepeophtheirus salmonis (salmon louse) (Eukaryotes > Animals > other Arthropods > Crustaceans)
Derived from the reference map by orthology, which does not show that the pathway is active here.

## Further reactions
* sn-Glycerol 3-phosphate <=> Glycerone phosphate. sn-Glycerol 3-phosphate + NAD+ <=> Glycerone phosphate + NADH + H+ (R00842, EC 1.1.1.8). Catalysed by glycerol-3-phosphate dehydrogenase (NAD+): 121114862, 121115310, 121121928.
* sn-Glycerol 3-phosphate <=> Glycerol. ATP + Glycerol <=> ADP + sn-Glycerol 3-phosphate (R00847, EC 2.7.1.30). Catalysed by glycerol kinase: mri (121114770), 121126122, Gk1 (121130037).
* sn-Glycerol 3-phosphate <=> Glycerone phosphate. sn-Glycerol 3-phosphate + FAD <=> Glycerone phosphate + FADH2 (R00848, EC 1.1.5.3). Catalysed by glycerol-3-phosphate dehydrogenase: 121118340, 121128912.
* 2-Acetyl-1-alkyl-sn-glycero-3-phosphocholine <=> 1-Organyl-2-lyso-sn-glycero-3-phosphocholine. Acetyl-CoA + 1-Organyl-2-lyso-sn-glycero-3-phosphocholine <=> CoA + 2-Acetyl-1-alkyl-sn-glycero-3-phosphocholine (R03437, EC 2.3.1.67). Catalysed by lysophosphatidylcholine acyltransferase / lyso-PAF acetyltransferase: 121119600, 121120945.
* 1-Organyl-2-lyso-sn-glycero-3-phosphocholine <=> 1-Radyl-2-acyl-sn-glycero-3-phosphocholine. Acyl-CoA + 1-Organyl-2-lyso-sn-glycero-3-phosphocholine <=> CoA + 1-Radyl-2-acyl-sn-glycero-3-phosphocholine (R03438, EC 2.3.1.23). Catalysed by lysophosphatidylcholine acyltransferase / lyso-PAF acetyltransferase: 121119600, 121120945.
* 1-Organyl-2-lyso-sn-glycero-3-phosphocholine <=> 1-Radyl-2-acyl-sn-glycero-3-phosphocholine. 1-Radyl-2-acyl-sn-glycero-3-phosphocholine + H2O <=> 1-Organyl-2-lyso-sn-glycero-3-phosphocholine + Carboxylate (R07387, EC 3.1.1.4). Catalysed by secretory phospholipase A2: 121121967, 121125902, GXIVsPLA2; cytosolic phospholipase A2: 121123077; calcium-independent phospholipase A2: 121114758.
* 2-Acetyl-1-alkyl-sn-glycero-3-phosphocholine <=> 1-Organyl-2-lyso-sn-glycero-3-phosphocholine. 2-Acetyl-1-alkyl-sn-glycero-3-phosphocholine + H2O <=> 1-Organyl-2-lyso-sn-glycero-3-phosphocholine + Acetate (R04452, EC 3.1.1.47). Catalysed by platelet-activating factor acetylhydrolase: 121123982, 121130556; platelet-activating factor acetylhydrolase IB subunit alpha: Lis-1 (121121806); platelet-activating factor acetylhydrolase IB subunit beta/gamma: Paf-AHalpha (121132427).
* 1,2-Diacyl-sn-glycerol <=> Phosphatidate. ATP + 1,2-Diacyl-sn-glycerol <=> ADP + Phosphatidate (R02240, EC 2.7.1.107). Catalysed by diacylglycerol kinase (ATP): 121115831, 121118665, 121119516.
* N-Acetyl-D-glucosamine 6-phosphate <=> D-Glucosamine 6-phosphate. N-Acetyl-D-glucosamine 6-phosphate + H2O <=> D-Glucosamine 6-phosphate + Acetate (R02059, EC 3.5.1.25). Catalysed by N-acetylglucosamine-6-phosphate deacetylase: 121124066.
* Phytic acid <=> 1-Diphosinositol pentakisphosphate. ATP + Phytic acid <=> ADP + 1-Diphosinositol pentakisphosphate (R05799, EC 2.7.4.24). Catalysed by inositol-hexakisphosphate/diphosphoinositol-pentakisphosphate 1-kinase: 121126147.
* 1-Diphosinositol pentakisphosphate <=> 1D-myo-Inositol 1,5-bis(diphosphate) 2,3,4,6-tetrakisphosphate. ATP + 1-Diphosinositol pentakisphosphate <=> ADP + 1D-myo-Inositol 1,5-bis(diphosphate) 2,3,4,6-tetrakisphosphate (R10548, EC 2.7.4.21). Catalysed by inositol-hexakisphosphate 5-kinase: 121121490.
* Phytic acid <=> 5-PP-InsP5. ATP + Phytic acid <=> ADP + 5-PP-InsP5 (R09087, EC 2.7.4.21). Catalysed by inositol-hexakisphosphate 5-kinase: 121121490.
* 5-PP-InsP5 <=> 1D-myo-Inositol 1,5-bis(diphosphate) 2,3,4,6-tetrakisphosphate. ATP + 5-PP-InsP5 <=> ADP + 1D-myo-Inositol 1,5-bis(diphosphate) 2,3,4,6-tetrakisphosphate (R08964, EC 2.7.4.24). Catalysed by inositol-hexakisphosphate/diphosphoinositol-pentakisphosphate 1-kinase: 121126147.
* 1-Acylglycerol <=> 1-Acyl-sn-glycerol 3-phosphate. ATP + 1-Acylglycerol <=> ADP + 1-Acyl-sn-glycerol 3-phosphate (R02757, EC 2.7.1.94). Catalysed by acylglycerol kinase: Mulk (121115265).
* 1-Acylglycerol <=> 1,2-Diacyl-sn-glycerol. Acyl-CoA + 1-Acylglycerol <=> CoA + 1,2-Diacyl-sn-glycerol (R03755, EC 2.3.1.22). Catalysed by 2-acylglycerol O-acyltransferase 2: 121132265; 2-acylglycerol O-acyltransferase 1: 121119678, 121120503.
* 1-Acylglycerol <=> 1,2-Diacyl-sn-glycerol. 2,3-Dehydroacyl-CoA + 1-Acylglycerol <=> CoA + 1,2-Diacyl-sn-glycerol (R03756, EC 2.3.1.22). Catalysed by 2-acylglycerol O-acyltransferase 2: 121132265; 2-acylglycerol O-acyltransferase 1: 121119678, 121120503.
* Globotriaosylceramide <=> Globoside. H2O + Globoside <=> N-Acetyl-D-galactosamine + Globotriaosylceramide (R05963, EC 3.2.1.52). Catalysed by hexosaminidase: 121113680, 121115786, 121124347.
* Globoside <=> IV4-alpha-Gal-Gb4Cer. UDP-D-galactose + Globoside <=> UDP + IV4-alpha-Gal-Gb4Cer (R11376, EC 2.4.1.228). Catalysed by lactosylceramide 4-alpha-galactosyltransferase: 121116576, 121119628, 121126163, 121127713, 121127888, 121128732, 121129184, 121129702.
* NORint <=> NOR2 antigen. UDP-D-galactose + NORint <=> UDP + NOR2 antigen (R11377, EC 2.4.1.228). Catalysed by lactosylceramide 4-alpha-galactosyltransferase: 121116576, 121119628, 121126163, 121127713, 121127888, 121128732, 121129184, 121129702.
* GM2 <=> GM1. GM1 + H2O <=> GM2 + D-Galactose (R06010, EC 3.2.1.23). Catalysed by beta-galactosidase: Ect3.
* GM3 <=> GM2. GM2 + H2O <=> GM3 + N-Acetyl-D-galactosamine (R06004, EC 3.2.1.52). Catalysed by hexosaminidase: 121113680, 121115786, 121124347.
* Phosphatidylethanolamine <=> Phosphatidate. Phosphatidylethanolamine + H2O <=> Ethanolamine + Phosphatidate (R02051, EC 3.1.4.4). Catalysed by phospholipase D1/2: 121118819, 121119381, 121120585, 121126506.
* Phosphatidylethanolamine <=> Phosphatidylserine. Phosphatidylethanolamine + L-Serine <=> Phosphatidylserine + Ethanolamine (R07376, EC 2.7.8.29). Catalysed by phosphatidylserine synthase 2: 121114194, 121130660.
* CDP-diacylglycerol <=> Phosphatidylglycerophosphate. CDP-diacylglycerol + sn-Glycerol 3-phosphate <=> CMP + Phosphatidylglycerophosphate (R01801, EC 2.7.8.5). Catalysed by CDP-diacylglycerol---glycerol-3-phosphate 3-phosphatidyltransferase: PGS1 (121117785).
* CDP-diacylglycerol + Phosphatidylglycerol <=> Cardiolipin. Phosphatidylglycerol + CDP-diacylglycerol <=> Cardiolipin + CMP (R02030, EC 2.7.8.41). Catalysed by cardiolipin synthase (CMP-forming): CLS (121126019).
* D-Glucose 6-phosphate <=> D-Glucose. ATP + D-Glucose <=> ADP + D-Glucose 6-phosphate (R00299, EC 2.7.1.1). Catalysed by hexokinase: 121113812, 121116916, 121126865, 121132337.
* D-Glucose 6-phosphate <=> D-Glucose. D-Glucose 6-phosphate + H2O <=> D-Glucose + Orthophosphate (R00303, EC 3.1.3.9). Catalysed by glucose-6-phosphatase: 121131171.
* D-Glucose 6-phosphate <=> D-Fructose 6-phosphate (R00771, EC 5.3.1.9). Catalysed by glucose-6-phosphate isomerase: Pgi.
* Lactosylceramide <=> Glucosylceramide. Lactosylceramide + H2O <=> Glucosylceramide + D-Galactose (R03355, EC 3.2.1.23). Catalysed by beta-galactosidase: Ect3.
* Lactosylceramide <=> Lactosylceramide sulfate. 3'-Phosphoadenylyl sulfate + Lactosylceramide <=> Adenosine 3',5'-bisphosphate + Lactosylceramide sulfate (R12960, EC 2.8.2.11). Catalysed by galactosylceramide sulfotransferase: 121116146.
* Lactosylceramide sulfate <=> Gangliotriaosylceramide-II3 sulfate. Gangliotriaosylceramide-II3 sulfate + H2O <=> Lactosylceramide sulfate + N-Acetyl-D-galactosamine (R12963, EC 3.2.1.52). Catalysed by hexosaminidase: 121113680, 121115786, 121124347.
* Lactosylceramide <=> Lactosylceramide sulfate. Lactosylceramide sulfate + H2O <=> Lactosylceramide + Sulfate (R12961, EC 3.1.6.8). Catalysed by arylsulfatase A: 121117156, 121118534.
* Glutathione <=> Cys-Gly. Glutathione + H2O <=> Cys-Gly + L-Glutamate (R00494, EC 3.4.19.13). Catalysed by gamma-glutamyltranspeptidase / glutathione hydrolase: 121129008; gamma-glutamyltranspeptidase / glutathione hydrolase / leukotriene-C4 hydrolase: Ggt-1 (121114121).
* Cys-Gly <=> Glycine + L-Cysteine. Cys-Gly + H2O <=> L-Cysteine + Glycine (R00899, EC 3.4.11.1, 3.4.11.2). Catalysed by leucyl aminopeptidase: Dip-B (121131982); aminopeptidase N: 121114314, 121116127, 121119300, 121120027, 121124392, 121124633, 121125808, 121125838, 121131207, 121131676, 121132088; cytosol aminopeptidase: 121117275.
* Glutathione <=> (5-L-Glutamyl)-L-amino acid. Glutathione + L-Amino acid <=> Cys-Gly + (5-L-Glutamyl)-L-amino acid (R01262, EC 2.3.2.2). Catalysed by gamma-glutamyltranspeptidase / glutathione hydrolase: 121129008; gamma-glutamyltranspeptidase / glutathione hydrolase / leukotriene-C4 hydrolase: Ggt-1.
* (5-L-Glutamyl)-L-amino acid <=> 5-Oxoproline. (5-L-Glutamyl)-L-amino acid <=> 5-Oxoproline + L-Amino acid (R03749, EC 4.3.2.9). Catalysed by gamma-glutamylcyclotransferase: 121125869.
* Glutathione <=> R-S-Glutathione. RX + Glutathione <=> Halide + R-S-Glutathione (R03522, EC 2.5.1.18). Catalysed by glutathione S-transferase: 121118427, 121118635, 121123135, 121123939, 121128255, 121129103, 121129124, 121129134, 121129255, 121132538; glutathione S-transferase kappa 1: 121126169.
* R-S-Glutathione <=> R-S-Cysteinylglycine. R-S-Glutathione + H2O <=> R-S-Cysteinylglycine + L-Glutamate (R03916, EC 2.3.2.2). Catalysed by gamma-glutamyltranspeptidase / glutathione hydrolase: 121129008; gamma-glutamyltranspeptidase / glutathione hydrolase / leukotriene-C4 hydrolase: Ggt-1.
* R-S-Cysteinylglycine <=> S-Substituted L-cysteine. R-S-Cysteinylglycine + H2O <=> S-Substituted L-cysteine + Glycine (R04951, EC 3.4.11.1, 3.4.11.2). Catalysed by leucyl aminopeptidase: Dip-B; aminopeptidase N: 121114314, 121116127, 121119300, 121120027, 121124392, 121124633, 121125808, 121125838, 121131207, 121131676, 121132088; cytosol aminopeptidase: 121117275.
* Glutathione disulfide <=> Glutathione. 2 Glutathione + NADP+ <=> Glutathione disulfide + NADPH + H+ (R00115, EC 1.8.1.7). Catalysed by glutathione reductase (NADPH): 121116476.
* Glutathione <=> 5-Oxoproline + Cys-Gly. Glutathione <=> Cys-Gly + 5-Oxoproline (R11861, EC 4.3.2.7). Catalysed by glutathione-specific gamma-glutamylcyclotransferase: 121115318, 121124534.
* Glutathione disulfide <=> Glutathione. Hydrogen peroxide + 2 Glutathione <=> Glutathione disulfide + 2 H2O (R00274, EC 1.11.1.9). Catalysed by glutathione peroxidase: 121116975, 121122815, 121126104.
* Glutathione disulfide <=> Glutathione. Insulin + 2 Glutathione <=> Reduced insulin + Glutathione disulfide (R02824, EC 1.8.4.2). Catalysed by protein-disulfide reductase (glutathione): 121131795.
* Glutathione disulfide <=> Glutathione. Lipid hydroperoxide + 2 Glutathione <=> Lipid + Glutathione disulfide + 2 H2O (R03167, EC 1.11.1.12). Catalysed by phospholipid-hydroperoxide glutathione peroxidase: 121114086, 121131904.
* Glutathione disulfide <=> Glutathione. Protein dithiol + Glutathione disulfide <=> Protein disulfide + 2 Glutathione (R03915, EC 1.8.4.2). Catalysed by protein-disulfide reductase (glutathione): 121131795.
* Glutathione disulfide <=> Glutathione. 2 Glutathione + ROOH <=> Glutathione disulfide + H2O + ROH (R12578, EC 1.11.1.27). Catalysed by peroxiredoxin 6: Prx6a.
* Lc4Cer <=> IV2Fuc-Lc4Cer. GDP-L-fucose + Lc4Cer <=> GDP + IV2Fuc-Lc4Cer (R06156, EC 2.4.1.69). Catalysed by galactoside 2-L-fucosyltransferase 1/2: 121114872, 121115871, 121117554, 121124525.
* (Gal)3 (Glc)1 (GlcNAc)1 (Cer)1 <=> Type IB glycolipid. GDP-L-fucose + G00038 <=> GDP + Type IB glycolipid (R06170, EC 2.4.1.69). Catalysed by galactoside 2-L-fucosyltransferase 1/2: 121114872, 121115871, 121117554, 121124525.
* Paragloboside <=> nLc5Cer. UDP-N-acetyl-D-glucosamine + Paragloboside <=> UDP + nLc5Cer (R05975, EC 2.4.1.149). Catalysed by beta-1,3-N-acetylglucosaminyltransferase 4: 121120283, 121132019.
* nLc5Cer <=> nLc6Cer. UDP-D-galactose + nLc5Cer <=> UDP + nLc6Cer (R06033, EC 2.4.1.-). Catalysed by beta-1,4-galactosyltransferase 1: 121120659, 121121588, 121121770; beta-1,4-galactosyltransferase 3: 121129605, 121130721.
* IV3Gala-nLc4-Cer <=> Type II B antigen. GDP-L-fucose + IV3Gala-nLc4-Cer <=> GDP + Type II B antigen (R06027, EC 2.4.1.-). Catalysed by galactoside 2-L-fucosyltransferase 1/2: 121114872, 121115871, 121117554, 121124525.
* Paragloboside <=> IV2Fuc-nLc4Cer. GDP-L-fucose + Paragloboside <=> GDP + IV2Fuc-nLc4Cer (R06024, EC 2.4.1.69). Catalysed by galactoside 2-L-fucosyltransferase 1/2: 121114872, 121115871, 121117554, 121124525.
* Paragloboside <=> IV4Gala-nLc4-Cer. UDP-D-galactose + Paragloboside <=> UDP + IV4Gala-nLc4-Cer (R11375, EC 2.4.1.228). Catalysed by lactosylceramide 4-alpha-galactosyltransferase: 121116576, 121119628, 121126163, 121127713, 121127888, 121128732, 121129184, 121129702.
* Dolichyl diphosphate <=> Dolichyl phosphate. Dolichyl diphosphate + H2O <=> Dolichyl phosphate + Orthophosphate (R01004, EC 3.6.1.43). Catalysed by dolichyldiphosphatase: 121121841.
* Peptide <=> L-Proline. Peptide + H2O <=> L-Proline + Peptide (R00135, EC 3.4.11.5). Catalysed by cytosol aminopeptidase: 121117275.
* Pyridoxal <=> Pyridoxal phosphate. Pyridoxal phosphate + H2O <=> Pyridoxal + Orthophosphate (R00173, EC 3.1.3.74). Catalysed by pyridoxal phosphate phosphatase PHOSPHO2: 121122288.
* L-Asparagine <=> L-Aspartate. ATP + L-Aspartate + Ammonia <=> AMP + Diphosphate + L-Asparagine (R00483, EC 6.3.1.1). Catalysed by aspartate--ammonia ligase: 121130690.
* ITP <=> IDP. ITP + H2O <=> IDP + Orthophosphate (R00719, EC 3.6.1.5). Catalysed by apyrase: 121122174.
* IDP <=> IMP. IDP + H2O <=> IMP + Orthophosphate (R00961, EC 3.6.1.5, 3.6.1.6). Catalysed by apyrase: 121122174; ectonucleoside triphosphate diphosphohydrolase 5/6: 121122701, 121125845; soluble calcium-activated nucleotidase 1: 121122824, 121122825, 121126596.
* ITP <=> IDP. ATP + IDP <=> ADP + ITP (R00722, EC 2.7.4.6). Catalysed by nucleoside-diphosphate kinase: 121117534, 121123613, awd, nmdyn-D7.
* P1,P4-Bis(5'-uridyl) tetraphosphate <=> UTP. P1,P4-Bis(5'-uridyl) tetraphosphate + H2O <=> UTP + UMP (R00969, EC 3.6.1.17). Catalysed by bis(5'-nucleosidyl)-tetraphosphatase: Datp.
* Dolichyl phosphate D-mannose <=> GDP-mannose + Dolichyl phosphate. GDP-mannose + Dolichyl phosphate <=> GDP + Dolichyl phosphate D-mannose (R01009, EC 2.4.1.83). Catalysed by dolichol-phosphate mannosyltransferase: Dpm1 (121126329).
* D-Ribose <=> D-Ribose 5-phosphate. ATP + D-Ribose <=> ADP + D-Ribose 5-phosphate (R01051, EC 2.7.1.15). Catalysed by ribokinase: 121127690.
* ADP-ribose <=> D-Ribose 5-phosphate. ADP-ribose + H2O <=> AMP + D-Ribose 5-phosphate (R01054, EC 3.6.1.13). Catalysed by ADP-ribose diphosphatase: 121128810.
* Histamine <=> L-Histidine. L-Histidine <=> Histamine + CO2 (R01167, EC 4.1.1.22). Catalysed by histidine decarboxylase: 121121924.
* P1,P4-Bis(5'-guanosyl) tetraphosphate <=> GTP. P1,P4-Bis(5'-guanosyl) tetraphosphate + H2O <=> GTP + GMP (R01232, EC 3.6.1.17). Catalysed by bis(5'-nucleosidyl)-tetraphosphatase: Datp.
* 2-Oxosuccinamate <=> Oxaloacetate. 2-Oxosuccinamate + H2O <=> Oxaloacetate + Ammonia (R00348, EC 3.5.1.3). Catalysed by omega-amidase: 121120971.
* Acyl-[acyl-carrier protein] <=> trans-2,3-Dehydroacyl-[acyl-carrier protein]. Acyl-[acyl-carrier protein] + NADP+ <=> trans-2,3-Dehydroacyl-[acyl-carrier protein] + NADPH + H+ (R01404, EC 1.3.1.-). Catalysed by mitochondrial enoyl-[acyl-carrier protein] reductase / trans-2-enoyl-CoA reductase: 121123858.
* D-Xylose <=> D-Xylonolactone. D-Xylose + NADP+ <=> D-Xylonolactone + NADPH + H+ (R01430, EC 1.1.1.179). Catalysed by dihydrodiol dehydrogenase / D-xylose 1-dehydrogenase (NADP): 121117352, 121117435.
* Cob(I)alamin <=> Cobamide coenzyme. ATP + Cob(I)alamin <=> Triphosphate + Cobamide coenzyme (R01492, EC 2.5.1.17). Catalysed by cob(I)alamin adenosyltransferase: 121115167.
* Deoxycytidine <=> dCMP. dCMP + H2O <=> Deoxycytidine + Orthophosphate (R01664, EC 3.1.3.5). Catalysed by 5'-nucleotidase: 121117483, Nt5b; 5'-nucleotidase: 121114354, 121114361, 121114582, 121122401, 121124714, 121129831, 121130647.
* Deoxycytidine <=> dCMP. ATP + Deoxycytidine <=> ADP + dCMP (R01666, EC 2.7.1.145). Catalysed by deoxynucleoside kinase: 121121677, 121122856.
* Pyridoxal <=> Pyridoxamine. Pyridoxamine + H2O + Oxygen <=> Pyridoxal + Ammonia + Hydrogen peroxide (R01710, EC 1.4.3.5). Catalysed by pyridoxamine 5'-phosphate oxidase: 121121528.
* Pyridoxal <=> Pyridoxine. Pyridoxine + Oxygen <=> Pyridoxal + Hydrogen peroxide (R01711, EC 1.4.3.5). Catalysed by pyridoxamine 5'-phosphate oxidase: 121121528.
* (R)-S-Lactoylglutathione <=> (R)-Lactate. (R)-S-Lactoylglutathione + H2O <=> Glutathione + (R)-Lactate (R01736, EC 3.1.2.6). Catalysed by hydroxyacylglutathione hydrolase: tzn (121119271).
* Sedoheptulose <=> Sedoheptulose 7-phosphate. ATP + Sedoheptulose <=> ADP + Sedoheptulose 7-phosphate (R01844, EC 2.7.1.14). Catalysed by sedoheptulokinase: 121119798.
* D-Glucosamine <=> D-Glucosamine 6-phosphate. ATP + D-Glucosamine <=> ADP + D-Glucosamine 6-phosphate (R01961, EC 2.7.1.1). Catalysed by hexokinase: 121113812, 121116916, 121126865, 121132337.
* Imidazole-4-acetaldehyde <=> Imidazole-4-acetate. Imidazole-4-acetaldehyde + NAD+ + H2O <=> Imidazole-4-acetate + NADH + H+ (R04065, EC 1.2.1.3). Catalysed by aldehyde dehydrogenase (NAD+): 121118107, 121125822, 121125953, 121125955, Aldh; aldehyde dehydrogenase family 9 member A1: 121116498; aldehyde dehydrogenase family 7 member A1: Aldh7A1.
* Methylimidazole acetaldehyde <=> Methylimidazoleacetic acid. Methylimidazole acetaldehyde + NAD+ + H2O <=> Methylimidazoleacetic acid + NADH + H+ (R04996, EC 1.2.1.5). Catalysed by aldehyde dehydrogenase (NAD(P)+): Aldh-III.
* 5alpha-Pregnane-3,20-dione <=> Progesterone. 5alpha-Pregnane-3,20-dione + NADP+ <=> Progesterone + NADPH + H+ (R02208, EC 1.3.1.22). Catalysed by 3-oxo-5-alpha-steroid 4-dehydrogenase 3 / polyprenol reductase: 121123591.
* Arachidonate <=> Phosphatidylcholine. Phosphatidylcholine + H2O <=> 1-Acyl-sn-glycero-3-phosphocholine + Arachidonate (R01317, EC 3.1.1.4). Catalysed by secretory phospholipase A2: 121121967, 121125902, GXIVsPLA2; cytosolic phospholipase A2: 121123077; calcium-independent phospholipase A2: 121114758.
* Arachidonate <=> 14,15-EET. Arachidonate + Oxygen + NADPH + H+ <=> 14,15-EET + NADP+ + H2O (R07048, EC 1.14.14.1). Catalysed by cytochrome P450 family 2 subfamily J: 121115047, 121119889, 121121717.
* Arachidonate <=> 11,12-EET. Arachidonate + Oxygen + NADPH + H+ <=> 11,12-EET + NADP+ + H2O (R07050, EC 1.14.14.1). Catalysed by cytochrome P450 family 2 subfamily J: 121115047, 121119889, 121121717.
* Arachidonate <=> 8,9-EET. Arachidonate + Oxygen + NADPH + H+ <=> 8,9-EET + NADP+ + H2O (R07051, EC 1.14.14.1). Catalysed by cytochrome P450 family 2 subfamily J: 121115047, 121119889, 121121717.
* Arachidonate <=> 5,6-EET. Arachidonate + Oxygen + NADPH + H+ <=> 5,6-EET + NADP+ + H2O (R07052, EC 1.14.14.1). Catalysed by cytochrome P450 family 2 subfamily J: 121115047, 121119889, 121121717.
* Nicotinamide-beta-riboside <=> Nicotinamide. Nicotinamide-beta-riboside + Orthophosphate <=> Nicotinamide + alpha-D-Ribose 1-phosphate (R02294, EC 2.4.2.1). Catalysed by purine-nucleoside phosphorylase: 121115027, 121121679.
* Nicotinamide-beta-riboside <=> Nicotinamide D-ribonucleotide. Nicotinamide D-ribonucleotide + H2O <=> Nicotinamide-beta-riboside + Orthophosphate (R02323, EC 3.1.3.5). Catalysed by 5'-nucleotidase: 121117483, Nt5b; 5'-nucleotidase: 121114354, 121114361, 121114582, 121122401, 121124714, 121129831, 121130647.
* Nicotinamide D-ribonucleotide <=> NAD+. NAD+ + H2O <=> AMP + Nicotinamide D-ribonucleotide (R00103, EC 3.6.1.22). Catalysed by NAD+ diphosphatase: 121122614.
* Nicotinamide-beta-riboside <=> Nicotinamide D-ribonucleotide. ATP + Nicotinamide-beta-riboside <=> ADP + Nicotinamide D-ribonucleotide (R02324, EC 2.7.1.22). Catalysed by nicotinamide/nicotinate riboside kinase: 121119034.
* Bilirubin <=> Bilirubin beta-diglucuronide. 2 UDP-glucuronate + Bilirubin <=> 2 UDP + Bilirubin beta-diglucuronide (R02389, EC 2.4.1.17). Catalysed by glucuronosyltransferase: 121114974, 121116699, 121116701, 121120313, 121123062.
* Cysteamine <=> Hypotaurine. Cysteamine + Oxygen <=> Hypotaurine (R02467, EC 1.13.11.19). Catalysed by cysteamine dioxygenase: 121118317, 121123889.
* Deoxycytidine <=> Deoxyuridine. Deoxycytidine + H2O <=> Deoxyuridine + Ammonia (R02485, EC 3.5.4.5). Catalysed by cytidine deaminase: 121116588.
* Deoxyuridine <=> dUMP. ATP + Deoxyuridine <=> ADP + dUMP (R02099, EC 2.7.1.145, 2.7.1.21). Catalysed by thymidine kinase: 121113780, 121113826, 121116335, 121132111; deoxynucleoside kinase: 121121677, 121122856.
* Deoxyuridine <=> dUMP. dUMP + H2O <=> Deoxyuridine + Orthophosphate (R02102, EC 3.1.3.5). Catalysed by 5'-nucleotidase: 121117483, Nt5b; 5'-nucleotidase: 121114354, 121114361, 121114582, 121122401, 121124714, 121129831, 121130647.
* Deoxyuridine <=> Uracil. Deoxyuridine + Orthophosphate <=> Uracil + 2-Deoxy-D-ribose 1-phosphate (R02484, EC 2.4.2.3, 2.4.2.1). Catalysed by uridine phosphorylase: 121128060; purine-nucleoside phosphorylase: 121115027, 121121679.
* Cinnamoyl-CoA <=> trans-Cinnamate. ATP + trans-Cinnamate + CoA <=> AMP + Diphosphate + Cinnamoyl-CoA (R02255, EC 6.2.1.12). Catalysed by 4-coumarate--CoA ligase: 121113690, 121129190.
* (R)-Lactaldehyde <=> Methylglyoxal. (R)-Lactaldehyde + NAD+ <=> Methylglyoxal + NADH + H+ (R02527, EC 1.1.1.79). Catalysed by glyoxylate/hydroxypyruvate reductase: 121114298.
* Prostaglandin E2 <=> Prostaglandin H2. Prostaglandin H2 <=> Prostaglandin E2 (R02265, EC 5.3.99.3). Catalysed by microsomal prostaglandin-E synthase 2: Su(P) (121122088); cytosolic prostaglandin-E synthase: p23 (121114096).
* N-Trimethyl-2-aminoethylphosphonate <=> CMP-N-trimethyl-2-aminoethylphosphonate. CTP + N-Trimethyl-2-aminoethylphosphonate <=> Diphosphate + CMP-N-trimethyl-2-aminoethylphosphonate (R02590, EC 2.7.7.15). Catalysed by choline-phosphate cytidylyltransferase: 121130343.
* beta-D-Fructose 2,6-bisphosphate <=> beta-D-Fructose 6-phosphate. beta-D-Fructose 2,6-bisphosphate + H2O <=> beta-D-Fructose 6-phosphate + Orthophosphate (R02731, EC 3.1.3.46). Catalysed by fructose-2,6-bisphosphatase: 121115836.
* beta-D-Fructose 6-phosphate <=> alpha-D-Glucose 6-phosphate. alpha-D-Glucose 6-phosphate <=> beta-D-Fructose 6-phosphate (R02740, EC 5.3.1.9). Catalysed by glucose-6-phosphate isomerase: Pgi.
* 2-Deoxy-D-ribose 1-phosphate <=> 2-Deoxy-D-ribose 5-phosphate (R02749, EC 5.4.2.7). Catalysed by phosphoglucomutase / phosphopentomutase: Pgm2a.
* 2-Deoxy-D-ribose 5-phosphate <=> D-Glyceraldehyde 3-phosphate. 2-Deoxy-D-ribose 5-phosphate <=> D-Glyceraldehyde 3-phosphate + Acetaldehyde (R01066, EC 4.1.2.4). Catalysed by deoxyribose-phosphate aldolase: Dera (121132499).
* 2-Deoxy-D-ribose 5-phosphate <=> Deoxyribose. 2-Deoxy-D-ribose 5-phosphate + ADP <=> Deoxyribose + ATP (R02750, EC 2.7.1.15). Catalysed by ribokinase: 121127690.
* P1,P4-Bis(5'-xanthosyl) tetraphosphate <=> XTP. P1,P4-Bis(5'-xanthosyl) tetraphosphate + H2O <=> XTP + Xanthosine 5'-phosphate (R02805, EC 3.6.1.17). Catalysed by bis(5'-nucleosidyl)-tetraphosphatase: Datp.
* Pantetheine <=> Pantetheine 4'-phosphate. ATP + Pantetheine <=> ADP + Pantetheine 4'-phosphate (R02971, EC 2.7.1.33). Catalysed by type II pantothenate kinase: 121130186, 121131304.
* Leukotriene B4 <=> Leukotriene A4. Leukotriene A4 + H2O <=> Leukotriene B4 (R03057, EC 3.3.2.6). Catalysed by leukotriene-A4 hydrolase: 121114388.
* 5(S)-HPETE <=> 5(S)-HETE. 2 Glutathione + 5(S)-HPETE <=> Glutathione disulfide + 5(S)-HETE + H2O (R07034, EC 1.11.1.12). Catalysed by phospholipid-hydroperoxide glutathione peroxidase: 121114086, 121131904.
* 4-Trimethylammoniobutanal <=> 4-Trimethylammoniobutanoate. 4-Trimethylammoniobutanal + NAD+ + H2O <=> 4-Trimethylammoniobutanoate + NADH + H+ (R03283, EC 1.2.1.3, 1.2.1.47). Catalysed by aldehyde dehydrogenase (NAD+): 121118107, 121125822, 121125953, 121125955, Aldh; aldehyde dehydrogenase family 9 member A1: 121116498; aldehyde dehydrogenase family 7 member A1: Aldh7A1.
* Pseudouridine <=> Pseudouridine 5'-phosphate. ATP + Pseudouridine <=> ADP + Pseudouridine 5'-phosphate (R03315, EC 2.7.1.83). Catalysed by pseudouridylate synthase / pseudouridine kinase: 121115286.
* Protein lysine <=> Procollagen 5-hydroxy-L-lysine. Protein lysine + 2-Oxoglutarate + Oxygen <=> Procollagen 5-hydroxy-L-lysine + Succinate + CO2 (R03376, EC 1.14.11.4). Catalysed by procollagen-lysine,2-oxoglutarate 5-dioxygenase, invertebrate: Plod (121121456).
* Procollagen 5-hydroxy-L-lysine <=> 5-(D-Galactosyloxy)-L-lysine-procollagen. UDP-alpha-D-galactose + Procollagen 5-hydroxy-L-lysine <=> UDP + 5-(D-Galactosyloxy)-L-lysine-procollagen (R03380, EC 2.4.1.50). Catalysed by collagen beta-1,O-galactosyltransferase: 121132342.
* L-Hydroxylysine <=> 5-Phosphooxy-L-lysine. GTP + L-Hydroxylysine <=> GDP + 5-Phosphooxy-L-lysine (R03378, EC 2.7.1.81). Catalysed by hydroxylysine kinase: 121130287.
* 5-Phosphooxy-L-lysine <=> L-2-Aminoadipate 6-semialdehyde. 5-Phosphooxy-L-lysine + H2O <=> L-2-Aminoadipate 6-semialdehyde + Ammonia + Orthophosphate (R10270, EC 4.2.3.134). Catalysed by 5-phosphonooxy-L-lysine phospho-lyase: 121130434.
* N6,N6,N6-Trimethyl-L-lysine <=> (3S)-3-Hydroxy-N6,N6,N6-trimethyl-L-lysine. N6,N6,N6-Trimethyl-L-lysine + 2-Oxoglutarate + Oxygen <=> (3S)-3-Hydroxy-N6,N6,N6-trimethyl-L-lysine + Succinate + CO2 (R03451, EC 1.14.11.8). Catalysed by trimethyllysine dioxygenase: 121115036.
* Phylloquinone <=> Vitamin K1 epoxide. Phylloquinone + Oxidized dithiothreitol + H2O <=> Vitamin K1 epoxide + Dithiothreitol (R03511, EC 1.17.4.4). Catalysed by vitamin-K-epoxide reductase (warfarin-sensitive): Vkor (121122276).
* 2-Hydroxyglutarate <=> 2-Oxoglutarate. 2-Hydroxyglutarate + FAD <=> 2-Oxoglutarate + FADH2 (R03534, EC 1.1.99.2). Catalysed by 2-hydroxyglutarate dehydrogenase: L2HGDH (121130696).
* Carbamate <=> Carbamoyl phosphate. ATP + Carbamate <=> ADP + Carbamoyl phosphate (R01395, EC 6.3.5.5). Catalysed by carbamoyl-phosphate synthase / aspartate carbamoyltransferase / dihydroorotase: r.
* L-Selenocysteine <=> L-Alanine + Hydrogen selenide. L-Selenocysteine + Reduced acceptor <=> Hydrogen selenide + L-Alanine + Acceptor (R03599, EC 4.4.1.16). Catalysed by selenocysteine lyase: 121126268.
* Hydrogen selenide <=> Selenophosphoric acid. ATP + Hydrogen selenide + H2O <=> AMP + Selenophosphoric acid + Orthophosphate (R03595, EC 2.7.9.3). Catalysed by selenide, water dikinase: Sps1 (121116350).
* Selenophosphoric acid <=> L-Selenocysteinyl-tRNA(Sec). O-Phosphoseryl-tRNA(Sec) + Selenophosphoric acid + H2O <=> L-Selenocysteinyl-tRNA(Sec) + 2 Orthophosphate (R08224, EC 2.9.1.2). Catalysed by O-phospho-L-seryl-tRNASec:L-selenocysteinyl-tRNA synthase: SecS (121129397).
* Linoleate <=> Phosphatidylcholine. Phosphatidylcholine + H2O <=> 1-Acyl-sn-glycero-3-phosphocholine + Linoleate (R07064, EC 3.1.1.4). Catalysed by secretory phospholipase A2: 121121967, 121125902, GXIVsPLA2; cytosolic phospholipase A2: 121123077; calcium-independent phospholipase A2: 121114758.
* Glutaminyl-tRNA <=> L-Glutamine. ATP + L-Glutamine + tRNA(Gln) <=> AMP + Diphosphate + Glutaminyl-tRNA (R03652, EC 6.1.1.18). Catalysed by glutaminyl-tRNA synthetase: GlnRS (121132020).
* 2-Dehydro-3-deoxy-L-fuconate <=> L-Fuconate. L-Fuconate <=> 2-Dehydro-3-deoxy-L-fuconate + H2O (R03688, EC 4.2.1.68). Catalysed by L-fuconate dehydratase: 121119811.
* Tryparedoxin <=> Tryparedoxin disulfide. 2'-Deoxyribonucleoside diphosphate + Tryparedoxin disulfide + H2O <=> Ribonucleoside diphosphate + Tryparedoxin (R08363, EC 1.17.4.1). Catalysed by ribonucleoside-diphosphate reductase subunit M1: RnrL; ribonucleoside-diphosphate reductase subunit M2: RnrS.
